Cardiolipin Biosynthesis CL(10:0/a-15:0/i-20:0/a-25:0) (SMP0601906)

Organism: Rattus norvegicus
Category: Metabolite Pathway / Metabolic
Propagated by homology from SMP0179872

Summary:
Cardiolipin (CL) is an important component of the inner mitochondrial membrane where it constitutes about 20% of the total lipid composition. It is essential for the optimal function of numerous enzymes that are involved in mitochondrial energy metabolism (Wikipedia). Cardiolipin biosynthesis occurs mainly in the mitochondria, but there also exists an alternative synthesis route for CDP-diacylglycerol that takes place in the endoplasmic reticulum. This second route may supplement this pathway. All membrane-localized enzymes are coloured dark green in the image. First, dihydroxyacetone phosphate (or glycerone phosphate) from glycolysis is used by the cytosolic enzyme glycerol-3-phosphate dehydrogenase [NAD(+)] to synthesize sn-glycerol 3-phosphate. Second, the mitochondrial outer membrane enzyme glycerol-3-phosphate acyltransferase esterifies an acyl-group to the sn-1 position of sn-glycerol 3-phosphate to form 1-acyl-sn-glycerol 3-phosphate (lysophosphatidic acid or LPA). Third, the enzyme 1-acyl-sn-glycerol-3-phosphate acyltransferase converts LPA into phosphatidic acid (PA or 1,2-diacyl-sn-glycerol 3-phosphate) by esterifying an acyl-group to the sn-2 position of the glycerol backbone. PA is then transferred to the inner mitochondrial membrane to continue cardiolipin synthesis. Fourth, magnesium-dependent phosphatidate cytidylyltransferase catalyzes the conversion of PA into CDP-diacylglycerol. Fifth, CDP-diacylglycerol--glycerol-3-phosphate 3-phosphatidyltransferase synthesizes phosphatidylglycerophosphate (PGP). Sixth, phosphatidylglycerophosphatase and protein-tyrosine phosphatase dephosphorylates PGP to form phosphatidylglycerol (PG). Last, cardiolipin synthase catalyzes the synthesis of cardiolipin by transferring a phosphatidyl group from a second CDP-diacylglycerol to PG. It requires a divalent metal cation cofactor.

References:
PMID 15057822, PMID 22673903, PMID 15489334, PMID 15632090